Biosynthesis of amino acids - Thermococcus pacificus
KEGG pathway tpaf01230
Organism: Thermococcus pacificus (Prokaryotes > Archaea > Methanobacteriota > Thermococcus)
Genes are placed on KEGG's reference pathway by orthology. The organism may not use every step.
Class: Pathway map

This map presents a modular architecture of the biosynthesis pathways of twenty amino acids, which may be viewed as consisting of the core part and its extensions. The core part is the KEGG module for conversion of three-carbon compounds from glyceraldehyde-3P to pyruvate, together with the pathways around serine and glycine. This KEGG module is the most conserved one in the KEGG MODULE database and is found in almost all the completely sequenced genomes. The extensions are the pathways containing the reaction modules RM001, RM033, RM032, and RM002 for biosynthesis of branched-chain amino acids (left) and basic amino acids (bottom), and the pathways for biosynthesis of histidine and aromatic amino acids (top right). It is interesting to note that the so-called essential amino acids that cannot be synthesized in human and other organisms generally appear in these extensions. Furthermore, the bottom extension of basic amino acids appears to be most divergent containing multiple pathways for lysine biosynthesis and multiple gene sets for arginine biosynthesis.

## Glycolysis, core module involving three-carbon compounds (module M00002, complete in this genome)
1) Glycerone phosphate <=> D-Glyceraldehyde 3-phosphate. D-Glyceraldehyde 3-phosphate <=> Glycerone phosphate (R01015, EC 5.3.1.1). Catalysed by triosephosphate isomerase (TIM): A3L08_01995.
2) D-Glyceraldehyde 3-phosphate <=> 3-Phospho-D-glyceroyl phosphate. D-Glyceraldehyde 3-phosphate + Orthophosphate + NAD+ <=> 3-Phospho-D-glyceroyl phosphate + NADH + H+ (R01061, EC 1.2.1.59). Catalysed by glyceraldehyde-3-phosphate dehydrogenase (NAD(P)+) (phosphorylating): A3L08_07140. Alternatively: D-Glyceraldehyde 3-phosphate + Orthophosphate + NADP+ <=> 3-Phospho-D-glyceroyl phosphate + NADPH + H+ (R01063, EC 1.2.1.59). Catalysed by glyceraldehyde-3-phosphate dehydrogenase (NAD(P)+) (phosphorylating): A3L08_07140.
3) 3-Phospho-D-glyceroyl phosphate <=> 3-Phospho-D-glycerate. ATP + 3-Phospho-D-glycerate <=> ADP + 3-Phospho-D-glyceroyl phosphate (R01512, EC 2.7.2.3). Catalysed by phosphoglycerate kinase: A3L08_09010.
- Alternative to steps 2-3: D-Glyceraldehyde 3-phosphate => 3-Phospho-D-glycerate. D-Glyceraldehyde 3-phosphate + H2O + 2 Oxidized ferredoxin <=> 3-Phospho-D-glycerate + 2 H+ + 2 Reduced ferredoxin (R07159, EC 1.2.7.6). Catalysed by glyceraldehyde-3-phosphate dehydrogenase (ferredoxin): A3L08_01460.
4) 3-Phospho-D-glycerate <=> 2-Phospho-D-glycerate. 2-Phospho-D-glycerate <=> 3-Phospho-D-glycerate (R01518, EC 5.4.2.12). Catalysed by 2,3-bisphosphoglycerate-independent phosphoglycerate mutase: A3L08_05890.
5) 2-Phospho-D-glycerate <=> Phosphoenolpyruvate. 2-Phospho-D-glycerate <=> Phosphoenolpyruvate + H2O (R00658, EC 4.2.1.11). Catalysed by enolase 1/2/3: eno (A3L08_01875), A3L08_04270.
6) Phosphoenolpyruvate => Pyruvate. ATP + Pyruvate <=> ADP + Phosphoenolpyruvate (R00200, EC 2.7.1.40). Catalysed by pyruvate kinase: A3L08_07805.

## Serine biosynthesis, glycerate-3P => serine (module M00020, complete in this genome)
1) 3-Phospho-D-glycerate <=> 3-Phosphonooxypyruvate. 3-Phospho-D-glycerate + NAD+ <=> 3-Phosphonooxypyruvate + NADH + H+ (R01513, EC 1.1.1.95). Catalysed by D-3-phosphoglycerate dehydrogenase / 2-oxoglutarate reductase: A3L08_01245.
2) 3-Phosphonooxypyruvate <=> O-Phospho-L-serine. O-Phospho-L-serine + 2-Oxoglutarate <=> 3-Phosphonooxypyruvate + L-Glutamate (R04173, EC 2.6.1.52). Catalysed by phosphoserine transaminase: A3L08_04020.
3) O-Phospho-L-serine => L-Serine. O-Phospho-L-serine + H2O <=> L-Serine + Orthophosphate (R00582, EC 3.1.3.3). Catalysed by phosphoserine phosphatase: A3L08_09740.

## Pentose phosphate pathway, archaea, fructose-6P => ribose-5P (module M00580, complete in this genome)
1) D-Fructose 6-phosphate <=> D-arabino-Hex-3-ulose 6-phosphate. D-arabino-Hex-3-ulose 6-phosphate <=> D-Fructose 6-phosphate (R05339, EC 5.3.1.27). Catalysed by 3-hexulose-6-phosphate synthase / 6-phospho-3-hexuloisomerase: A3L08_04625.
2) D-arabino-Hex-3-ulose 6-phosphate <=> D-Ribulose 5-phosphate. D-Ribulose 5-phosphate + Formaldehyde <=> D-arabino-Hex-3-ulose 6-phosphate (R05338, EC 4.1.2.43). Catalysed by 3-hexulose-6-phosphate synthase / 6-phospho-3-hexuloisomerase: A3L08_04625.
3) D-Ribulose 5-phosphate <=> D-Ribose 5-phosphate. D-Ribose 5-phosphate <=> D-Ribulose 5-phosphate (R01056, EC 5.3.1.6). Catalysed by ribose 5-phosphate isomerase A: A3L08_04555.

## Further reactions
- Pyruvate => (S)-2-Acetolactate. (S)-2-Acetolactate + CO2 <=> 2 Pyruvate (R00226, EC 2.2.1.6). Catalysed by acetolactate synthase I/III small subunit: A3L08_00405.
- 2-Oxobutanoate => (S)-2-Aceto-2-hydroxybutanoate. Pyruvate + 2-Oxobutanoate <=> (S)-2-Aceto-2-hydroxybutanoate + CO2 (R08648, EC 2.2.1.6). Catalysed by acetolactate synthase I/III small subunit: A3L08_00405.
- L-Aspartate 4-semialdehyde => (2S,4S)-4-Hydroxy-2,3,4,5-tetrahydrodipicolinate. L-Aspartate 4-semialdehyde + Pyruvate <=> (2S,4S)-4-Hydroxy-2,3,4,5-tetrahydrodipicolinate + H2O (R10147, EC 4.3.3.7). Catalysed by 4-hydroxy-tetrahydrodipicolinate synthase: A3L08_06290.
- N-Succinyl-LL-2,6-diaminoheptanedioate => LL-2,6-Diaminoheptanedioate. N-Succinyl-LL-2,6-diaminoheptanedioate + H2O <=> Succinate + LL-2,6-Diaminoheptanedioate (R02734, EC 3.5.1.18). Catalysed by succinyl-diaminopimelate desuccinylase: A3L08_02770, A3L08_04430.
- L-Aspartate 4-semialdehyde => L-Homoserine. L-Homoserine + NAD+ <=> L-Aspartate 4-semialdehyde + NADH + H+ (R01773, EC 1.1.1.3). Catalysed by homoserine dehydrogenase: A3L08_03890.
- L-Aspartate 4-semialdehyde => L-Homoserine. L-Homoserine + NADP+ <=> L-Aspartate 4-semialdehyde + NADPH + H+ (R01775, EC 1.1.1.3). Catalysed by homoserine dehydrogenase: A3L08_03890.
- N-Acetyl-L-citrulline => L-Citrulline. N-Acetyl-L-citrulline + H2O <=> Acetate + L-Citrulline (R09107, EC 3.5.1.16). Catalysed by acetylornithine deacetylase: A3L08_08645.
- L-Methionine => S-Adenosyl-L-methionine. Orthophosphate + Diphosphate + S-Adenosyl-L-methionine <=> ATP + L-Methionine + H2O (R00177, EC 2.5.1.6). Catalysed by S-adenosylmethionine synthetase: A3L08_06665.
- 1-(2-Carboxyphenylamino)-1-deoxy-D-ribulose 5-phosphate => Indoleglycerol phosphate. 1-(2-Carboxyphenylamino)-1-deoxy-D-ribulose 5-phosphate <=> Indoleglycerol phosphate + CO2 + H2O (R03508, EC 4.1.1.48). Catalysed by indole-3-glycerol phosphate synthase: A3L08_08115.
- Indoleglycerol phosphate => L-Tryptophan. L-Serine + Indoleglycerol phosphate <=> L-Tryptophan + D-Glyceraldehyde 3-phosphate + H2O (R02722, EC 4.2.1.20). Catalysed by tryptophan synthase beta chain: A3L08_04470.
- N-Acetylornithine => L-Ornithine. N-Acetylornithine + H2O <=> Acetate + L-Ornithine (R00669, EC 3.5.1.16). Catalysed by acetylornithine deacetylase: A3L08_08645.
- Carbamoyl phosphate + L-Ornithine => L-Citrulline. Carbamoyl phosphate + L-Ornithine <=> Orthophosphate + L-Citrulline (R01398, EC 2.1.3.3). Catalysed by ornithine carbamoyltransferase: A3L08_05855.
- O-Phospho-L-homoserine => L-Threonine. O-Phospho-L-homoserine + H2O <=> L-Threonine + Orthophosphate (R01466, EC 4.2.3.1). Catalysed by threonine synthase: A3L08_01020, A3L08_04375, A3L08_04545.
- D-Fructose 1,6-bisphosphate <=> D-Glyceraldehyde 3-phosphate. D-Fructose 1,6-bisphosphate <=> Glycerone phosphate + D-Glyceraldehyde 3-phosphate (R01068, EC 4.1.2.13). Catalysed by fructose 1,6-bisphosphate aldolase/phosphatase: A3L08_01465; fructose-bisphosphate aldolase, class I: A3L08_08420.
- Phenylpyruvate => L-Phenylalanine. L-Phenylalanine + 2-Oxoglutarate <=> Phenylpyruvate + L-Glutamate (R00694, EC 2.6.1.1, 2.6.1.9). Catalysed by aspartate aminotransferase: A3L08_00190; histidinol-phosphate aminotransferase: A3L08_05895.
- 3-(4-Hydroxyphenyl)pyruvate => L-Tyrosine. L-Tyrosine + 2-Oxoglutarate <=> 3-(4-Hydroxyphenyl)pyruvate + L-Glutamate (R00734, EC 2.6.1.1, 2.6.1.9). Catalysed by aspartate aminotransferase: A3L08_00190; histidinol-phosphate aminotransferase: A3L08_05895.
- D-Ribose 5-phosphate => 5-Phospho-alpha-D-ribose 1-diphosphate. ATP + D-Ribose 5-phosphate <=> AMP + 5-Phospho-alpha-D-ribose 1-diphosphate (R01049, EC 2.7.6.1). Catalysed by ribose-phosphate pyrophosphokinase: A3L08_00930.
- 3-(Imidazol-4-yl)-2-oxopropyl phosphate => L-Histidinol phosphate. L-Histidinol phosphate + 2-Oxoglutarate <=> 3-(Imidazol-4-yl)-2-oxopropyl phosphate + L-Glutamate (R03243, EC 2.6.1.9). Catalysed by histidinol-phosphate aminotransferase: A3L08_05895.
- Pyruvate => Oxaloacetate. ATP + Pyruvate + HCO3- <=> ADP + Orthophosphate + Oxaloacetate (R00344, EC 6.4.1.1). Catalysed by pyruvate carboxylase subunit B: A3L08_08425.
- L-Aspartate <=> Oxaloacetate. L-Aspartate + 2-Oxoglutarate <=> Oxaloacetate + L-Glutamate (R00355, EC 2.6.1.1). Catalysed by aspartate aminotransferase: A3L08_00190.
- L-Aspartate => L-Asparagine. ATP + L-Aspartate + L-Glutamine + H2O <=> AMP + Diphosphate + L-Asparagine + L-Glutamate (R00578, EC 6.3.5.4). Catalysed by asparagine synthase (glutamine-hydrolysing): A3L08_09375.
- L-Glutamate => L-Glutamine. ATP + L-Glutamate + Ammonia <=> ADP + Orthophosphate + L-Glutamine (R00253, EC 6.3.1.2). Catalysed by glutamine synthetase: A3L08_02695.
- L-Glutamine => L-Glutamate. 2 L-Glutamate + NADP+ <=> L-Glutamine + 2-Oxoglutarate + NADPH + H+ (R00114, EC 1.4.1.13). Catalysed by glutamate synthase (NADPH) small chain: A3L08_00335, A3L08_00760, A3L08_06585.
- Glycine <=> L-Serine. 5,10-Methylenetetrahydrofolate + Glycine + H2O <=> Tetrahydrofolate + L-Serine (R00945, EC 2.1.2.1). Catalysed by glycine hydroxymethyltransferase: A3L08_07920.
- D-Fructose 6-phosphate <=> D-Fructose 1,6-bisphosphate. ADP + D-Fructose 6-phosphate <=> AMP + D-Fructose 1,6-bisphosphate (R05805, EC 2.7.1.146). Catalysed by ADP-dependent phosphofructokinase/glucokinase: A3L08_05185, A3L08_09265.

## Modules complete in this genome
- Serine biosynthesis, glycerate-3P => serine (M00020)
- Glycolysis, core module involving three-carbon compounds (M00002)
- PRPP biosynthesis, ribose-5P => PRPP (M00005)
- Pentose phosphate pathway, archaea, fructose-6P => ribose-5P (M00580)
